Biotin metabolism in Helicobacter pylori OK310
Subsystem of Path2Models BMID000000142430, a genome-scale metabolic model of Helicobacter pylori OK310. It holds 16 reactions and 10 genes.
The model assigns no subsystems; reactions are grouped by the KEGG pathway of their KEGG reaction, so a group may be only a fragment of its pathway. Arrows are two-way because the pipeline did not curate directions.

1. Biotinyl-5'-AMP:apo-[carboxylase] ligase (AMP-forming) (MNXR48741_i), EC 6.3.4.10, 6.3.4.11, 6.3.4.15, 6.3.4.9
   H(+) + AMP + Holo-[carboxylase] ⇌ biotinyl-5'-AMP + Apo-[carboxylase]  (intracellular)
   Genes: HPOK310_1037

2. biotin:CoA ligase (AMP-forming) (MNXR934_i), EC 6.2.1.11, 6.3.4.10, 6.3.4.11, 6.3.4.15, 6.3.4.9
   H(+) + ATP + biotin ⇌ diphosphate(3-) + biotinyl-5'-AMP  (intracellular)
   Genes: HPOK310_1037

3. 7,8-Diaminononanoate:carbon-dioxide cyclo-ligase (MNXR1455_i), EC 6.3.3.3
   3 H(+) + dethiobiotin(1-) + ADP + phosphate ⇌ 7,8-diaminononanoate cation + CO(2) + ATP  (intracellular)
   Genes: HPOK310_1248

4. 6-Carboxyhexanoyl-CoA:L-alanine C-carboxyhexanoyltransferase (decarboxylating) (MNXR733_i), EC 2.3.1.47
   H(+) + L-alanine zwitterion + pimeloyl-CoA(5-) ⇌ 8-amino-7-oxononanoic acid zwitterion + CoA + CO(2)  (intracellular)
   Genes: HPOK310_0738

5. S-Adenosyl-L-methionine:8-amino-7-oxononanoate aminotransferase (MNXR700_i), EC 2.6.1.62
   8-amino-7-oxononanoic acid zwitterion + S-adenosyl-L-methionine ⇌ 7,8-diaminononanoate cation + S-adenosyl-4-methylthio-2-oxobutanoate  (intracellular)
   Genes: HPOK310_0922

6. RXN-11484.c (MNXR61376_i), EC 2.3.1.47
   8-amino-7-oxononanoic acid zwitterion + CO(2) + holo-[acyl-carrier protein] ⇌ Pimelyl-[acyl-carrier protein] + L-alanine zwitterion  (intracellular)
   Genes: HPOK310_0738

7. glutaryl-[acp]-methyl-ester:malonyl-[acyl-carrier protein] C-acyltransferase (decarboxylating) (MNXR61371_i), EC 2.3.1.179, 2.3.1.41
   CO(2) + holo-[acyl-carrier protein] + 3-Ketopimeloyl-[acp] methyl ester ⇌ carboxyacetyl-[acyl-carrier protein] + Glutaryl-[acp] methyl ester  (intracellular)
   Genes: HPOK310_0777

8. glutaryl-[acp]-methyl-ester:NADP+ oxidoreductase (MNXR61370_i), EC 1.3.1.10
   H(+) + NADPH + Enoylglutaryl-[acp] methyl ester ⇌ NADP(+) + Glutaryl-[acp] methyl ester  (intracellular)
   Genes: HPOK310_0200

9. 3-hydroxyglutaryl-[acp]-methyl-ester:NADP+ oxidoreductase (MNXR61368_i), EC 1.1.1.100
   H(+) + NADPH + 3-Ketoglutaryl-[acp] methyl ester ⇌ NADP(+) + 3-Hydroxyglutaryl-[acp] methyl ester  (intracellular)
   Genes: HPOK310_0775

10. 3-hydroxyglutaryl-[acp]-methyl-ester hydro-lyase (MNXR61369_i), EC 4.2.1.59
   H2O + Enoylglutaryl-[acp] methyl ester ⇌ 3-Hydroxyglutaryl-[acp] methyl ester  (intracellular)
   Genes: HPOK310_0028

11. 3-hydroxypimeloyl-[acp]-methyl-ester:NADP+ oxidoreductase (MNXR61372_i), EC 1.1.1.100
   H(+) + NADPH + 3-Ketopimeloyl-[acp] methyl ester ⇌ NADP(+) + 3-Hydroxypimeloyl-[acp] methyl ester  (intracellular)
   Genes: HPOK310_0775

12. 3-hydroxypimeloyl-[acp]-methyl-ester hydro-lyase (MNXR61373_i), EC 4.2.1.59
   H2O + Enoylpimeloyl-[acp] methyl ester ⇌ 3-Hydroxypimeloyl-[acp] methyl ester  (intracellular)
   Genes: HPOK310_0028

13. pimelyl-[acyl-carrier protein]-methyl-ester:NADP+ oxidoreductase (MNXR61374_i), EC 1.3.1.10
   H(+) + NADPH + Enoylpimeloyl-[acp] methyl ester ⇌ Pimelyl-[acyl-carrier protein] methyl ester + NADP(+)  (intracellular)
   Genes: HPOK310_0200

14. S-adenosyl-L-methionine:malonyl-CoA O-methyltransferase (MNXR61181_i), EC 2.1.1.197
   H(+) + S-adenosyl-L-homocysteine + Malonyl-[acp] methyl ester ⇌ S-adenosyl-L-methionine + carboxyacetyl-[acyl-carrier protein]  (intracellular)
   Genes: HPOK310_1147

15. dethiobiotin:sulfur sulfurtransferase (MNXR59220_i), EC 2.8.1.6
   2 H(+) + dethiobiotin(1-) + 2 S-adenosyl-L-methionine + 2 e(-) + a sulfur acceptor ⇌ biotin + 2 5'-deoxyadenosine + 2 L-methionine zwitterion  (intracellular)
   Genes: HPOK310_1255

16. malonyl-[acyl-carrier protein]-methyl-ester:malonyl-[acyl-carrier protein] C-acyltransferase (MNXR61367_i), EC 2.3.1.179, 2.3.1.41
   CO(2) + holo-[acyl-carrier protein] + 3-Ketoglutaryl-[acp] methyl ester ⇌ carboxyacetyl-[acyl-carrier protein] + Malonyl-[acp] methyl ester  (intracellular)
   Genes: HPOK310_0777